Aminosugar metabolism in Klebsiella pneumoniae subsp pneumoniae KPNIH4
Subsystem of AGORA2 Klebsiella pneumoniae subsp pneumoniae KPNIH4, a genome-scale metabolic model of Klebsiella pneumoniae subsp pneumoniae KPNIH4, version 2.01. It holds 16 reactions and 26 genes.
Reactions are grouped by the subsystem they have in other AGORA2 strains.

1. CDPglucose 4,6-hydro-lyase (CDPGHL), EC 4.2.1.45
   CDPglucose -> CDP-4-dehydro-6-deoxy-D-glucose + H2O  (cytoplasm)
   Genes: KPNIH4_RS04615 or WP_004151699.1

2. UDPglucosamine 4-epimerase (G4E)
   UDP-glucosamine <-> UDP-galactosamine  (cytoplasm)
   Genes: KPNIH4_RS04725 or WP_002895150.1

3. Phosphoacetylglucosamine Mutase (ACGAMPM), EC 5.4.2.3
   N-acetyl-D-glucosamine 6-phosphate(2-) <-> N-Acetyl-D-glucosamine 1-phosphate  (cytoplasm)
   Genes: KPNIH4_RS18175 or WP_004151380.1

4. UDP-N-Acetylglucosamine Diphosphorylase (UAGDP), EC 2.7.7.23
   N-Acetyl-D-glucosamine 1-phosphate + H+ + UTP -> Diphosphate + UDP-N-acetyl-alpha-D-glucosamine(2-)  (cytoplasm)
   Genes: 1087443.3.3094_5_4.peg

5. UDP-N-acetylglucosamine 2-epimerase (UAG2E), EC 5.1.3.14
   UDP-N-acetyl-alpha-D-glucosamine(2-) <-> UDP-N-acetyl-D-mannosamine  (cytoplasm)
   Genes: WP_002883297.1 or KPNIH4_RS06985

6. UDP-N-acetyl-D-mannosamine oxidoreductase (UACMAMO), EC 1.1.1.336
   H2O + 2 NAD+ + UDP-N-acetyl-D-mannosamine -> 3 H+ + 2 NADH + UDP-N-acetyl-D-mannosaminouronate  (cytoplasm)
   Genes: WP_002883302.1 or KPNIH4_RS06980

7. UDP-N-acetyl-D-glucosamine 2-epimerase (Hydrolysis) (UAG2EMA), EC 3.2.1.183, 5.1.3.14, 5.1.3.7
   H2O + UDP-N-acetyl-alpha-D-glucosamine(2-) <-> N-acetyl-D-mannosamine + H+ + UDP  (cytoplasm)
   Genes: WP_002883297.1 or KPNIH4_RS06985

8. N-Acetyl-D-Mannosamine Kinase (AMANK), EC 2.7.1.60
   N-acetyl-D-mannosamine + ATP -> N-acetyl-D-mannosamine 6-phosphate(2-) + ADP + H+  (cytoplasm)
   Genes: KPNIH4_RS09285

9. N-acetylmannosamine 6-phosphate epimerase (AMANAPEr), EC 5.1.3.9
   N-acetyl-D-mannosamine 6-phosphate(2-) <-> N-acetyl-D-glucosamine 6-phosphate(2-)  (cytoplasm)
   Genes: KPNIH4_RS13120 or WP_002918463.1

10. N-Acetylglucosamine-6-Phosphate Deacetylase (AGDC), EC 3.5.1.25
   N-acetyl-D-glucosamine 6-phosphate(2-) + H2O -> Acetate + D-Glucosamine 6-phosphate  (cytoplasm)
   Genes: KPNIH4_RS20365 or WP_002894747.1

11. Glucosamine-6-Phosphate Deaminase (G6PDA), EC 3.5.99.6
   D-Glucosamine 6-phosphate + H2O -> D-Fructose 6-phosphate + Ammonium  (cytoplasm)
   Genes: WP_002894749.1 or KPNIH4_RS20370 or WP_004151545.1

12. Glutamine-Fructose-6-Phosphate Transaminase (GF6PTA), EC 2.6.1.16
   D-Fructose 6-phosphate + L-glutamine -> D-Glucosamine 6-phosphate + L-glutamate  (cytoplasm)
   Genes: 1087443.3.3093.peg or 1087443.3.4274.peg

13. N-Acetyl-D-mannosamine 6-phosphate hydrolase (AMAPH)
   N-acetyl-D-mannosamine + phosphate <-> N-acetyl-D-mannosamine 6-phosphate(2-) + H2O  (cytoplasm)
   Genes: WP_002911505.1

14. UDP-N-Acetylglucosamine 4-Epimerase (UAG4E), EC 5.1.3.7
   UDP-N-acetyl-alpha-D-glucosamine(2-) <-> UDP-N-acetyl-D-galactosamine(2-)  (cytoplasm)
   Genes: KPNIH4_RS04725 or WP_002895150.1 or KPNIH4_RS04725

15. UDP-N-acetylglucosamine acyltransferase (UAGAAT), EC 2.3.1.129
   (R)-3-Hydroxytetradecanoyl-[acyl-carrier protein] + UDP-N-acetyl-alpha-D-glucosamine(2-) <-> acyl carrier protein + UDP-3-O-(3-hydroxytetradecanoyl)-N-acetylglucosamine  (cytoplasm)
   Genes: KPNIH4_RS10560 or WP_002889371.1

16. UDP-N-acetylglucosamine 1-carboxyvinyltransferase (EC 2.5.1.7) (UAGCVT_r)
   Phosphoenolpyruvate + UDP-N-acetyl-alpha-D-glucosamine(2-) <-> phosphate + UDP-N-acetyl-3-O-(1-carboxyvinyl)-D-glucosamine  (cytoplasm)
   Genes: KPNIH4_RS13255 or WP_002918382.1